# Metabolic pathways - Bradyrhizobium arachidis (part 10 of 10)
KEGG pathway barh01100
Organism: Bradyrhizobium arachidis (Prokaryotes > Bacteria > Alphaproteobacteria > Bradyrhizobium)
Projected from a reference pathway through KEGG orthologs, so not all of it need apply to this organism.

Further reactions
  UDP-N-acetylmuramoyl-L-alanyl-gamma-D-glutamyl-L-lysine <=> UDPMurNAc(oyl-L-Ala-D-gamma-Glu-L-Lys-D-Ala-D-Ala). ATP + UDP-N-acetylmuramoyl-L-alanyl-gamma-D-glutamyl-L-lysine + D-Alanyl-D-alanine <=> ADP + Orthophosphate + UDPMurNAc(oyl-L-Ala-D-gamma-Glu-L-Lys-D-Ala-D-Ala) (R04573, EC 6.3.2.10). Catalysed by UDP-N-acetylmuramoyl-tripeptide--D-alanyl-D-alanine ligase: WN72_37805.
  UDPMurNAc(oyl-L-Ala-D-gamma-Glu-L-Lys-D-Ala-D-Ala) <=> MurAc(oyl-L-Ala-D-gamma-Glu-L-Lys-D-Ala-D-Ala)-diphospho-undecaprenol. UDPMurNAc(oyl-L-Ala-D-gamma-Glu-L-Lys-D-Ala-D-Ala) + di-trans,poly-cis-Undecaprenyl phosphate <=> UMP + MurAc(oyl-L-Ala-D-gamma-Glu-L-Lys-D-Ala-D-Ala)-diphospho-undecaprenol (R05629, EC 2.7.8.13). Catalysed by phospho-N-acetylmuramoyl-pentapeptide-transferase: WN72_37800.
  MurAc(oyl-L-Ala-D-gamma-Glu-L-Lys-D-Ala-D-Ala)-diphospho-undecaprenol <=> Undecaprenyl-diphospho-N-acetylmuramoyl-(N-acetylglucosamine)-L-alanyl-gamma-D-glutamyl-L-lysyl-D-alanyl-D-alanine. MurAc(oyl-L-Ala-D-gamma-Glu-L-Lys-D-Ala-D-Ala)-diphospho-undecaprenol + UDP-N-acetyl-alpha-D-glucosamine <=> Undecaprenyl-diphospho-N-acetylmuramoyl-(N-acetylglucosamine)-L-alanyl-gamma-D-glutamyl-L-lysyl-D-alanyl-D-alanine + UDP (R05662, EC 2.4.1.227). Catalysed by UDP-N-acetylglucosamine--N-acetylmuramyl-(pentapeptide) pyrophosphoryl-undecaprenol N-acetylglucosamine transferase: murG.
  XTP <=> Xanthosine 5'-phosphate. XTP + H2O <=> Xanthosine 5'-phosphate + Diphosphate (R02720, EC 3.6.1.66). Catalysed by XTP/dITP diphosphohydrolase: rdgB.
  5-Hydroxyindoleacetaldehyde <=> Serotonin. Serotonin + H2O + Oxygen <=> 5-Hydroxyindoleacetaldehyde + Ammonia + Hydrogen peroxide (R02908, EC 1.4.3.4). Catalysed by monoamine oxidase: WN72_01570, WN72_43225.
  Pantetheine <=> Pantetheine 4'-phosphate. ATP + Pantetheine <=> ADP + Pantetheine 4'-phosphate (R02971, EC 2.7.1.33). Catalysed by type I pantothenate kinase: WN72_00960.
  UDP-N-acetylmuramoyl-L-alanine <=> UDP-N-acetylmuramate. ATP + UDP-N-acetylmuramate + L-Alanine <=> ADP + Orthophosphate + UDP-N-acetylmuramoyl-L-alanine (R03193, EC 6.3.2.8). Catalysed by UDP-N-acetylmuramate--alanine ligase: WN72_37780.
  4-Trimethylammoniobutanal <=> 4-Trimethylammoniobutanoate. 4-Trimethylammoniobutanal + NAD+ + H2O <=> 4-Trimethylammoniobutanoate + NADH + H+ (R03283, EC 1.2.1.3). Catalysed by aldehyde dehydrogenase (NAD+): WN72_15485, WN72_20265, WN72_43215.
  3-Hydroxyphenylacetate <=> 3,4-Dihydroxyphenylacetate. 3-Hydroxyphenylacetate + Oxygen + NADH + H+ <=> 3,4-Dihydroxyphenylacetate + NAD+ + H2O (R03299, EC 1.14.14.9). Catalysed by 4-hydroxyphenylacetate 3-monooxygenase: WN72_40660.
  2-Carboxy-2,5-dihydro-5-oxofuran-2-acetate <=> 3-Carboxy-cis,cis-muconate (R03307, EC 5.5.1.2). Catalysed by 3-carboxy-cis,cis-muconate cycloisomerase: WN72_31625, pcaB (WN72_45155).
  3-Carboxy-cis,cis-muconate <=> 3,4-Dihydroxybenzoate. 3,4-Dihydroxybenzoate + Oxygen <=> 3-Carboxy-cis,cis-muconate (R01631, EC 1.13.11.3). Catalysed by protocatechuate 3,4-dioxygenase, alpha subunit: pcaG (WN72_11635), pcaG (WN72_46950); protocatechuate 3,4-dioxygenase, beta subunit: pcaH (WN72_11630), WN72_25780, pcaH (WN72_46955).
  (R)-3-(4-Hydroxyphenyl)lactate <=> 3-(4-Hydroxyphenyl)pyruvate. (R)-3-(4-Hydroxyphenyl)lactate + NAD+ <=> 3-(4-Hydroxyphenyl)pyruvate + NADH + H+ (R03337, EC 1.1.1.237). Catalysed by hydroxycarboxylate dehydrogenase B: WN72_16000.
  (R)-3-(4-Hydroxyphenyl)lactate <=> 3-(4-Hydroxyphenyl)pyruvate. (R)-3-(4-Hydroxyphenyl)lactate + NADP+ <=> 3-(4-Hydroxyphenyl)pyruvate + NADPH + H+ (R03339, EC 1.1.1.237). Catalysed by hydroxycarboxylate dehydrogenase B: WN72_16000.
  2-Carboxy-2,5-dihydro-5-oxofuran-2-acetate <=> 2-Oxo-2,3-dihydrofuran-5-acetate. 2-Carboxy-2,5-dihydro-5-oxofuran-2-acetate <=> 2-Oxo-2,3-dihydrofuran-5-acetate + CO2 (R03470, EC 4.1.1.44). Catalysed by 4-carboxymuconolactone decarboxylase: WN72_02805, WN72_13805, WN72_26060, WN72_29845, WN72_31635, WN72_39910, WN72_39955, WN72_41270, WN72_44020, WN72_46495.
  2',3'-Cyclic AMP <=> 3'-AMP. 2',3'-Cyclic AMP + H2O <=> 3'-AMP (R03537, EC 3.1.4.16). Catalysed by 2',3'-cyclic-nucleotide 2'-phosphodiesterase: WN72_06775.
  3'-AMP <=> Adenosine. 3'-AMP + H2O <=> Adenosine + Orthophosphate (R01562, EC 3.1.3.6). Catalysed by 5'/3'-nucleotidase: WN72_26700.
  2',3'-Cyclic UMP <=> 3'-UMP. 2',3'-Cyclic UMP + H2O <=> 3'-UMP (R03538, EC 3.1.4.16). Catalysed by 2',3'-cyclic-nucleotide 2'-phosphodiesterase: WN72_06775.
  3'-UMP <=> Uridine. 3'-UMP + H2O <=> Uridine + Orthophosphate (R01877, EC 3.1.3.6). Catalysed by 5'/3'-nucleotidase: WN72_26700.
  Cyanate <=> Carbamate. Cyanate + H+ + HCO3- <=> CO2 + Carbamate (R03546, EC 4.2.1.104). Catalysed by cyanate lyase: cynS (WN72_31995).
  Carbamate <=> Carbamoyl phosphate. ATP + Carbamate <=> ADP + Carbamoyl phosphate (R01395, EC 6.3.5.5). Catalysed by carbamoyl-phosphate synthase large subunit: WN72_31430, WN72_41935; carbamoyl-phosphate synthase small subunit: WN72_41905.
  D-Allose 6-phosphate <=> D-Allulose 6-phosphate (R09030, EC 5.3.1.6). Catalysed by ribose 5-phosphate isomerase B: rpiB.
  L-Selenocysteine <=> L-Alanine + Hydrogen selenide. L-Selenocysteine + Reduced acceptor <=> Hydrogen selenide + L-Alanine + Acceptor (R03599, EC 4.4.1.16). Catalysed by cysteine desulfurase / selenocysteine lyase: WN72_08540, WN72_23830, WN72_26620.
  Glutaminyl-tRNA <=> L-Glutamine. ATP + L-Glutamine + tRNA(Gln) <=> AMP + Diphosphate + Glutaminyl-tRNA (R03652, EC 6.1.1.18). Catalysed by glutaminyl-tRNA synthetase: WN72_27120.
  5,6-Dihydroxyindole <=> Indole-5,6-quinone. 2 5,6-Dihydroxyindole + Oxygen <=> 2 Indole-5,6-quinone + 2 H2O (R04884, EC 1.14.18.1). Catalysed by tyrosinase: WN72_11285.
  Aminoacetone <=> Methylglyoxal. Aminoacetone + H2O + Oxygen <=> Methylglyoxal + Ammonia + Hydrogen peroxide (R02529, EC 1.4.3.4). Catalysed by monoamine oxidase: WN72_01570, WN72_43225.
  Phylloquinone <=> Phylloquinol. Phylloquinone + NADH + H+ <=> Phylloquinol + NAD+ (R03816, EC 1.6.5.2). Catalysed by NAD(P)H dehydrogenase (quinone): WN72_27125; NAD(P)H dehydrogenase (quinone): WN72_28440, WN72_43015.
  Glutaminyl-tRNA <=> L-Glutamyl-tRNA(Gln). Glutaminyl-tRNA + L-Glutamate + Orthophosphate + ADP <=> L-Glutamyl-tRNA(Gln) + L-Glutamine + ATP + H2O (R03905, EC 6.3.5.7). Catalysed by aspartyl-tRNA(Asn)/glutamyl-tRNA(Gln) amidotransferase subunit A: WN72_02735, WN72_16205, WN72_17665, WN72_19325, gatA (WN72_28320), WN72_31185, WN72_40620, WN72_44995; aspartyl-tRNA(Asn)/glutamyl-tRNA(Gln) amidotransferase subunit B: gatB (WN72_28305); aspartyl-tRNA(Asn)/glutamyl-tRNA(Gln) amidotransferase subunit C: WN72_28330.
  2',3'-Cyclic CMP <=> 3'-CMP. 2',3'-Cyclic CMP + H2O <=> 3'-CMP (R03929, EC 3.1.4.16). Catalysed by 2',3'-cyclic-nucleotide 2'-phosphodiesterase: WN72_06775.
  3'-CMP <=> Cytidine. 3'-CMP + H2O <=> Cytidine + Orthophosphate (R02370, EC 3.1.3.6). Catalysed by 5'/3'-nucleotidase: WN72_26700.
  2-Hydroxyglutarate <=> 2-Hydroxyglutaryl-CoA. Acetyl-CoA + 2-Hydroxyglutarate <=> Acetate + 2-Hydroxyglutaryl-CoA (R04000, EC 2.8.3.12). Catalysed by glutaconate CoA-transferase, subunit A: WN72_04510; glutaconate CoA-transferase, subunit B: WN72_04505.
  3-Hydroxyisovaleryl-CoA <=> 3-Methylcrotonyl-CoA. 3-Hydroxyisovaleryl-CoA <=> 3-Methylcrotonyl-CoA + H2O (R04137, EC 4.2.1.17). Catalysed by enoyl-CoA hydratase: WN72_16630; 3-hydroxyacyl-CoA dehydrogenase / enoyl-CoA hydratase / 3-hydroxybutyryl-CoA epimerase: WN72_12240, WN72_35260, WN72_45485.
  (2S,3S)-3-Hydroxy-2-methylbutanoyl-CoA <=> 2-Methylacetoacetyl-CoA. (2S,3S)-3-Hydroxy-2-methylbutanoyl-CoA + NAD+ <=> 2-Methylacetoacetyl-CoA + NADH + H+ (R04203, EC 1.1.1.35). Catalysed by 3-hydroxyacyl-CoA dehydrogenase / enoyl-CoA hydratase / 3-hydroxybutyryl-CoA epimerase: WN72_12240, WN72_35260, WN72_45485.
  (2S,3S)-3-Hydroxy-2-methylbutanoyl-CoA <=> 2-Methylbut-2-enoyl-CoA. (2S,3S)-3-Hydroxy-2-methylbutanoyl-CoA <=> 2-Methylbut-2-enoyl-CoA + H2O (R04204, EC 4.2.1.17). Catalysed by enoyl-CoA hydratase: WN72_16630; 3-hydroxyacyl-CoA dehydrogenase / enoyl-CoA hydratase / 3-hydroxybutyryl-CoA epimerase: WN72_12240, WN72_35260, WN72_45485.
  2-Methylbut-2-enoyl-CoA <=> (S)-2-Methylbutanoyl-CoA. (S)-2-Methylbutanoyl-CoA + Acceptor <=> 2-Methylbut-2-enoyl-CoA + Reduced acceptor (R03172, EC 1.3.8.1, 1.3.8.7). Catalysed by butyryl-CoA dehydrogenase: WN72_19540; acyl-CoA dehydrogenase: WN72_10065, WN72_16110, WN72_16145, WN72_16340, WN72_19035, WN72_19565, WN72_20745, WN72_30190, WN72_35180, WN72_35285, WN72_35290, WN72_38930, WN72_41395, WN72_41540, WN72_45980, WN72_46125, WN72_46695, WN72_46785.
  2-Pyrone-4,6-dicarboxylate <=> (1E)-4-Oxobut-1-ene-1,2,4-tricarboxylate. 2-Pyrone-4,6-dicarboxylate + H2O <=> (1E)-4-Oxobut-1-ene-1,2,4-tricarboxylate (R04277, EC 3.1.1.57). Catalysed by 2-pyrone-4,6-dicarboxylate lactonase: WN72_04320, WN72_20635, WN72_20640.
  O-1-Alk-1-enyl-2-acyl-sn-glycero-3-phosphoethanolamine <=> 1-Alkenyl-2-acylglycerol. O-1-Alk-1-enyl-2-acyl-sn-glycero-3-phosphoethanolamine + H2O <=> 1-Alkenyl-2-acylglycerol + Ethanolamine phosphate (R07381, EC 3.1.4.3). Catalysed by phospholipase C: WN72_38475.
  4-Carboxy-4-hydroxy-2-oxoadipate <=> (1E)-4-Oxobut-1-ene-1,2,4-tricarboxylate. 4-Carboxy-4-hydroxy-2-oxoadipate <=> (1E)-4-Oxobut-1-ene-1,2,4-tricarboxylate + H2O (R04478, EC 4.2.1.83). Catalysed by 4-oxalomesaconate hydratase: WN72_20650.
  3-(3-Hydroxyphenyl)propanoic acid <=> 3-(2,3-Dihydroxyphenyl)propanoate. 3-(3-Hydroxyphenyl)propanoic acid + Oxygen + NADH + H+ <=> 3-(2,3-Dihydroxyphenyl)propanoate + H2O + NAD+ (R06786, EC 1.14.13.127). Catalysed by 3-(3-hydroxy-phenyl)propionate hydroxylase: WN72_02600, WN72_34450.
  Phenylpropanoate <=> cis-3-(Carboxy-ethyl)-3,5-cyclo-hexadiene-1,2-diol. Phenylpropanoate + Oxygen + NADH + H+ <=> cis-3-(Carboxy-ethyl)-3,5-cyclo-hexadiene-1,2-diol + NAD+ (R06782, EC 1.14.12.19). Catalysed by 3-phenylpropionate/trans-cinnamate dioxygenase ferredoxin reductase component: WN72_15575; 3-phenylpropionate/trans-cinnamate dioxygenase ferredoxin component: WN72_19780.
  5-Hydroxyindoleacetaldehyde <=> 5-Hydroxyindoleacetate. 5-Hydroxyindoleacetaldehyde + NAD+ + H2O <=> 5-Hydroxyindoleacetate + H+ + NADH (R04903, EC 1.2.1.3). Catalysed by aldehyde dehydrogenase (NAD+): WN72_15485, WN72_20265, WN72_43215.
  5-Hydroxykynurenamine <=> 4,6-Dihydroxyquinoline. 5-Hydroxykynurenamine + H2O + Oxygen <=> 4,6-Dihydroxyquinoline + Ammonia + Hydrogen peroxide + H2O (R04908, EC 1.4.3.4). Catalysed by monoamine oxidase: WN72_01570, WN72_43225.
  5-Hydroxykynurenamine <=> 5-Hydroxykynurenine. 5-Hydroxykynurenamine + CO2 <=> 5-Hydroxykynurenine (R04909, EC 4.1.1.28). Catalysed by aromatic-L-amino-acid/L-tryptophan decarboxylase: WN72_32445.
  L-Selenocystathionine <=> Selenohomocysteine. L-Selenocystathionine + H2O <=> Selenohomocysteine + Ammonia + Pyruvate (R04941, EC 4.4.1.13). Catalysed by cysteine-S-conjugate beta-lyase: metC.
  Selenohomocysteine <=> L-Selenomethionine. Selenohomocysteine + 5-Methyltetrahydropteroyltri-L-glutamate <=> L-Selenomethionine + Tetrahydropteroyltri-L-glutamate (R09365, EC 2.1.1.13, 2.1.1.14). Catalysed by 5-methyltetrahydrofolate--homocysteine methyltransferase: WN72_06150; 5-methyltetrahydropteroyltriglutamate--homocysteine methyltransferase: WN72_10840, WN72_31210, WN72_39865.
  L-Selenomethionine <=> Methaneselenol. L-Selenomethionine + H2O <=> Methaneselenol + Ammonia + 2-Oxobutanoate (R04770, EC 4.4.1.11). Catalysed by methionine-gamma-lyase: WN72_32775.
  L-Selenomethionine <=> Selenomethionyl-tRNA(Met). ATP + L-Selenomethionine + tRNA(Met) <=> AMP + Diphosphate + Selenomethionyl-tRNA(Met) (R04773, EC 6.1.1.10). Catalysed by methionyl-tRNA synthetase: WN72_25475, WN72_26090.
  2',3'-Cyclic GMP <=> Guanosine 3'-phosphate. 2',3'-Cyclic GMP + H2O <=> Guanosine 3'-phosphate (R05135, EC 3.1.4.16). Catalysed by 2',3'-cyclic-nucleotide 2'-phosphodiesterase: WN72_06775.
  Guanosine 3'-phosphate <=> Guanosine. Guanosine 3'-phosphate + H2O <=> Guanosine + Orthophosphate (R02148, EC 3.1.3.6). Catalysed by 5'/3'-nucleotidase: WN72_26700.
  Ethanol <=> Acetaldehyde. Ethanol + 2 Ferricytochrome c <=> 2 Ferrocytochrome c + Acetaldehyde + 2 H+ (R05198, EC 1.1.2.8). Catalysed by alcohol dehydrogenase (cytochrome c): WN72_34645, WN72_34715.
  trans-3-Chloroacrylic acid <=> trans-3-Chloroallyl aldehyde. trans-3-Chloroallyl aldehyde + H2O <=> trans-3-Chloroacrylic acid + 2 H+ (R05237, EC 1.2.1.3). Catalysed by aldehyde dehydrogenase (NAD+): WN72_15485, WN72_20265, WN72_43215.
  trans-3-Chloroallyl aldehyde <=> trans-3-Chloro-2-propene-1-ol. trans-3-Chloro-2-propene-1-ol + NAD+ <=> trans-3-Chloroallyl aldehyde + NADH + H+ (R05233, EC 1.1.1.1). Catalysed by S-(hydroxymethyl)glutathione dehydrogenase / alcohol dehydrogenase: WN72_34690, WN72_44890; alcohol dehydrogenase, propanol-preferring: WN72_15255, WN72_22135, WN72_31570.
  trans-3-Chloro-2-propene-1-ol <=> trans-1,3-Dichloropropene. trans-1,3-Dichloropropene + H2O <=> trans-3-Chloro-2-propene-1-ol + Hydrochloric acid (R05367, EC 3.8.1.5). Catalysed by haloalkane dehalogenase: WN72_03340.
  cis-3-Chloroacrylic acid <=> cis-3-Chloroallyl aldehyde. cis-3-Chloroallyl aldehyde + H2O <=> cis-3-Chloroacrylic acid + 2 H+ (R05238, EC 1.2.1.3). Catalysed by aldehyde dehydrogenase (NAD+): WN72_15485, WN72_20265, WN72_43215.
  cis-3-Chloroallyl aldehyde <=> cis-3-Chloro-2-propene-1-ol. cis-3-Chloro-2-propene-1-ol + NAD+ <=> cis-3-Chloroallyl aldehyde + NADH + H+ (R05234, EC 1.1.1.1). Catalysed by S-(hydroxymethyl)glutathione dehydrogenase / alcohol dehydrogenase: WN72_34690, WN72_44890; alcohol dehydrogenase, propanol-preferring: WN72_15255, WN72_22135, WN72_31570.
  cis-3-Chloro-2-propene-1-ol <=> cis-1,3-Dichloropropene. cis-1,3-Dichloropropene + H2O <=> cis-3-Chloro-2-propene-1-ol + Hydrochloric acid (R05368, EC 3.8.1.5). Catalysed by haloalkane dehalogenase: WN72_03340.
  Chloroacetic acid <=> Chloroacetaldehyde. Chloroacetaldehyde + NAD+ + H2O <=> Chloroacetic acid + NADH + H+ (R05286, EC 1.2.1.3). Catalysed by aldehyde dehydrogenase (NAD+): WN72_15485, WN72_20265, WN72_43215.
  Chloroacetaldehyde <=> 2-Chloroethanol. 2-Chloroethanol + 2 Ferricytochrome c <=> Chloroacetaldehyde + 2 Ferrocytochrome c + 2 H+ (R05285, EC 1.1.2.8). Catalysed by alcohol dehydrogenase (cytochrome c): WN72_34645, WN72_34715.
  2-Chloroethanol <=> 1,2-Dichloroethane. 1,2-Dichloroethane + H2O <=> 2-Chloroethanol + Hydrochloric acid (R05284, EC 3.8.1.5). Catalysed by haloalkane dehalogenase: WN72_03340.
  Chloroacetic acid <=> Glycolate. Chloroacetic acid + H2O <=> Glycolate + Hydrochloric acid (R05287, EC 3.8.1.2, 3.8.1.3). Catalysed by 2-haloacid dehalogenase: WN72_06665, WN72_23980, WN72_42970; haloacetate dehalogenase: WN72_14040, WN72_42645.
  Adipyl-CoA <=> 5-Carboxy-2-pentenoyl-CoA. Adipyl-CoA + FAD <=> 5-Carboxy-2-pentenoyl-CoA + FADH2 (R06943, EC 1.3.99.-). Catalysed by acyl-CoA dehydrogenase: WN72_34995.
  2-Chloromaleylacetate <=> 2-Maleylacetate. 2-Chloromaleylacetate + NADH <=> 2-Maleylacetate + NAD+ + Cl- (R05355, EC 1.3.1.32). Catalysed by maleylacetate reductase: WN72_18070, WN72_35535, WN72_46625.
  cis-2-Chloro-4-carboxymethylenebut-2-en-1,4-olide <=> 2-Chloromaleylacetate. cis-2-Chloro-4-carboxymethylenebut-2-en-1,4-olide + H2O <=> 2-Chloromaleylacetate (R05511, EC 3.1.1.45). Catalysed by carboxymethylenebutenolidase: WN72_12655, WN72_30610, WN72_39225, WN72_42340, WN72_47365.
  4-Chlorocatechol <=> 5-Chloro-2-hydroxymuconic semialdehyde. 4-Chlorocatechol + Oxygen <=> 5-Chloro-2-hydroxymuconic semialdehyde (R05406, EC 1.13.11.2). Catalysed by catechol 2,3-dioxygenase: WN72_41555, WN72_46500.
  Cyanuric acid <=> 1-Carboxybiuret. Cyanuric acid + H2O <=> 1-Carboxybiuret (R12332, EC 3.5.2.15). Catalysed by cyanuric acid amidohydrolase: WN72_41590.
  1-Carboxybiuret <=> Urea-1,3-dicarboxylate. 1-Carboxybiuret + H2O <=> Urea-1,3-dicarboxylate + Ammonia (R12333, EC 3.5.1.131). Catalysed by 1-carboxybiuret hydrolase: WN72_46375.
  Biuret <=> Urea-1-carboxylate. Biuret + H2O <=> Urea-1-carboxylate + Ammonia (R05563, EC 3.5.1.84). Catalysed by biuret amidohydrolase: WN72_10085, WN72_34295.
  D-Galactarate <=> 5-Dehydro-4-deoxy-D-glucarate. D-Galactarate <=> 5-Dehydro-4-deoxy-D-glucarate + H2O (R05608, EC 4.2.1.42). Catalysed by galactarate dehydratase: garD (WN72_32580).
  Cobalt-precorrin 3 <=> Cobalt-precorrin 4. Cobalt-precorrin 3 + S-Adenosyl-L-methionine <=> Cobalt-precorrin 4 + S-Adenosyl-L-homocysteine (R05809, EC 2.1.1.131). Catalysed by precorrin-3B C17-methyltransferase / cobalt-factor III methyltransferase: cobJ.
  L-Allothreonine <=> Glycine. L-Allothreonine <=> Glycine + Acetaldehyde (R06171, EC 4.1.2.48). Catalysed by threonine aldolase: WN72_31835.
  (R,R)-Tartaric acid <=> 2-Hydroxy-3-oxosuccinate. (R,R)-Tartaric acid + NAD+ <=> 2-Hydroxy-3-oxosuccinate + NADH + H+ (R06180, EC 1.1.1.93). Catalysed by tartrate dehydrogenase/decarboxylase / D-malate dehydrogenase: WN72_15990, WN72_37560.
  4'-Hydroxyacetophenone <=> 4-Hydroxyphenyl acetate. 4'-Hydroxyacetophenone + NADPH + H+ + Oxygen <=> 4-Hydroxyphenyl acetate + NADP+ + H2O (R06892, EC 1.14.13.84). Catalysed by 4-hydroxyacetophenone monooxygenase: WN72_17480.
  4-Fluorocatechol <=> 3-Fluoro-cis,cis-muconate. 4-Fluorocatechol + Oxygen <=> 3-Fluoro-cis,cis-muconate (R08115, EC 1.13.11.1). Catalysed by catechol 1,2-dioxygenase: WN72_46960.
  3-Fluoro-cis,cis-muconate <=> 4-Fluoromuconolactone (R08116, EC 5.5.1.1). Catalysed by muconate cycloisomerase: WN72_03750.
  4-Fluoromuconolactone <=> 2-Maleylacetate. 4-Fluoromuconolactone + H2O <=> 2-Maleylacetate + Hydrofluoric acid (R08121, EC 3.1.1.45). Catalysed by carboxymethylenebutenolidase: WN72_12655, WN72_30610, WN72_39225, WN72_42340, WN72_47365.
  Linamarin <=> Acetone cyanohydrin. Linamarin + H2O <=> Acetone cyanohydrin + beta-D-Glucose (R10040, EC 3.2.1.21). Catalysed by beta-glucosidase: WN72_34430, WN72_44135.
  Biotin sulfoxide <=> Biotin. Biotin sulfoxide + NADPH + H+ <=> Biotin + NADP+ + H2O (R10127, EC 1.-.-.-). Catalysed by biotin/methionine sulfoxide reductase: WN72_34970.
  Furfural <=> 2-Furoate. Furfural + H2O + Oxygen <=> 2-Furoate + Hydrogen peroxide (R10212). Catalysed by 5-(hydroxymethyl)furfural/furfural oxidase: WN72_17985, WN72_21175.
  2-Furoate <=> 2-Furoyl-CoA. ATP + 2-Furoate + CoA <=> AMP + Diphosphate + 2-Furoyl-CoA (R02986, EC 6.2.1.31). Catalysed by 2-furoate---CoA ligase: WN72_17970.
  2-Furoyl-CoA <=> S-(5-Hydroxy-2-furoyl)-CoA. 2-Furoyl-CoA + Acceptor + H2O <=> S-(5-Hydroxy-2-furoyl)-CoA + Reduced acceptor (R02987, EC 1.3.99.8). Catalysed by 2-furoyl-CoA dehydrogenase large subunit: WN72_17955; 2-furoyl-CoA dehydrogenase FAD binding subunit: WN72_17960; 2-furoyl-CoA dehydrogenase 2Fe-2S iron sulfur subunit: WN72_17965.
  2-Oxoglutaryl-CoA <=> 2-Oxoglutarate. 2-Oxoglutaryl-CoA + H2O <=> 2-Oxoglutarate + CoA (R10210). Catalysed by 2-oxoglutaroyl-CoA hydrolase: WN72_17975.
  2-Dehydro-3-deoxy-L-fuconate <=> 2,4-Diketo-3-deoxy-L-fuconate. 2-Dehydro-3-deoxy-L-fuconate + NAD+ <=> 2,4-Diketo-3-deoxy-L-fuconate + NADH + H+ (R10690, EC 1.1.1.434). Catalysed by 2-dehydro-3-deoxy-L-fuconate 4-dehydrogenase: WN72_21060.
  L-Allothreonine <=> L-2-Amino-3-oxobutanoic acid. L-Allothreonine + NADP+ <=> L-2-Amino-3-oxobutanoic acid + NADPH + H+ (R10851, EC 1.1.1.381). Catalysed by 3-hydroxy acid dehydrogenase / malonic semialdehyde reductase: WN72_39965.
  (S)-2-Aminobutanoate <=> 2-Oxobutanoate. (S)-2-Aminobutanoate + 2-Oxoglutarate <=> 2-Oxobutanoate + L-Glutamate (R10991, EC 2.6.1.42). Catalysed by branched-chain amino acid aminotransferase: WN72_02830, WN72_10360, WN72_42445.
  (S)-2-Aminobutanoate <=> gamma-L-Glutamyl-L-2-aminobutyrate. ATP + L-Glutamate + (S)-2-Aminobutanoate <=> ADP + Orthophosphate + gamma-L-Glutamyl-L-2-aminobutyrate (R10993, EC 6.3.2.2). Catalysed by glutamate---cysteine ligase: WN72_45460.
  gamma-L-Glutamyl-L-2-aminobutyrate <=> Ophthalmate. ATP + gamma-L-Glutamyl-L-2-aminobutyrate + Glycine <=> ADP + Orthophosphate + Ophthalmate (R10994, EC 6.3.2.3). Catalysed by glutathione synthase: WN72_00895.
  H. pylori KDO2-lipid IVA <=> Stearoyl-KDO2-lipid IVA. Octadecanoyl-[acyl-carrier protein] + H. pylori KDO2-lipid IVA <=> Stearoyl-KDO2-lipid IVA + Acyl-carrier protein (R12193, EC 2.3.1.-). Catalysed by Kdo2-lipid IVA lauroyltransferase/acyltransferase: WN72_20460.
  Acyl-[acyl-carrier protein] <=> Acyl phosphate. Acyl-[acyl-carrier protein] + Orthophosphate <=> Acyl phosphate + Acyl-carrier protein (R12240, EC 2.3.1.274). Catalysed by phosphate acyltransferase: WN72_27975.
  Daidzin <=> Daidzein. Daidzin + H2O <=> Daidzein + beta-D-Glucose (R13051, EC 3.2.1.21). Catalysed by beta-glucosidase: WN72_34430, WN72_44135.
  Triuret <=> 1-Carboxybiuret. Triuret + H2O <=> 1-Carboxybiuret + Ammonia (R13636, EC 3.5.2.-). Catalysed by triuret hydrolase: WN72_14960.
  D-Cysteate <=> Pyruvate. D-Cysteate + H2O <=> Pyruvate + HSO3- + Ammonia (R13759). Catalysed by L-cysteate sulfo-lyase: WN72_37835.
  Acyl-[acyl-carrier protein] + Malonyl-[acyl-carrier protein] <=> 3-Oxoacyl-[acyl-carrier protein] + CO2 + Acyl-carrier protein (R02768, EC 2.3.1.179, 2.3.1.41). Catalysed by 3-oxoacyl-[acyl-carrier-protein] synthase I: WN72_00305; 3-oxoacyl-[acyl-carrier-protein] synthase II: fabF, WN72_20465, WN72_20470.
  1,3,4,6-Tetrachloro-1,4-cyclohexadiene + H2O <=> 2,4,5-Trichloro-2,5-cyclohexadiene-1-ol + Hydrochloric acid (R05369, EC 3.8.1.5). Catalysed by haloalkane dehalogenase: WN72_03340.
  2,4,5-Trichloro-2,5-cyclohexadiene-1-ol + H2O <=> 2,5-Dichloro-2,5-cyclohexadiene-1,4-diol + Hydrochloric acid (R05370, EC 3.8.1.5). Catalysed by haloalkane dehalogenase: WN72_03340.
  Magnesium protoporphyrin monomethyl ester + S-Adenosyl-L-methionine + H2O <=> 13(1)-Hydroxy-magnesium-protoporphyrin IX 13-monomethyl ester + 5'-Deoxyadenosine + L-Methionine (R06268, EC 1.21.98.3). Catalysed by anaerobic magnesium-protoporphyrin IX monomethyl ester cyclase: bchE (WN72_47290).
  13(1)-Hydroxy-magnesium-protoporphyrin IX 13-monomethyl ester + S-Adenosyl-L-methionine <=> 13(1)-Oxo-magnesium-protoporphyrin IX 13-monomethyl ester + 5'-Deoxyadenosine + L-Methionine (R06269, EC 1.21.98.3). Catalysed by anaerobic magnesium-protoporphyrin IX monomethyl ester cyclase: bchE.
  13(1)-Oxo-magnesium-protoporphyrin IX 13-monomethyl ester + S-Adenosyl-L-methionine <=> Divinylprotochlorophyllide + 5'-Deoxyadenosine + L-Methionine (R06270, EC 1.21.98.3). Catalysed by anaerobic magnesium-protoporphyrin IX monomethyl ester cyclase: bchE.

Other genes on the map
  ccoN (WN72_15170): cytochrome-c oxidase, cbb3-type subunit I [K00404; EC 7.1.1.9]
  ccoO (WN72_15175): cytochrome c oxidase cbb3-type subunit II [K00405]
  ccoP (WN72_15185): cytochrome c oxidase cbb3-type subunit III [K00406]
  WN72_15180: cytochrome c oxidase cbb3-type subunit IV [K00407]
  WN72_12650: ubiquinol-cytochrome c reductase cytochrome b/c1 subunit [K00410]
  petA (WN72_12645): ubiquinol-cytochrome c reductase iron-sulfur subunit [K00411; EC 7.1.1.8]
  WN72_23495: acyl-CoA desaturase [K00507; EC 1.14.19.1]
  WN72_26145: acyl-CoA desaturase [K00507; EC 1.14.19.1]
  WN72_37685: acyl-CoA desaturase [K00507; EC 1.14.19.1]
  WN72_45330: F-type H+-transporting ATPase subunit a [K02108]
  WN72_45345: ATP F0F1 synthase subunit B [K02109]
  WN72_45335: F-type H+-transporting ATPase subunit c [K02110]
  WN72_02085: F0F1 ATP synthase subunit alpha [K02111; EC 7.1.2.2, 7.2.2.1]
  atpD (WN72_02095): F0F1 ATP synthase subunit beta [K02112; EC 7.1.2.2, 7.2.2.1]
  WN72_02080: F-type H+-transporting ATPase subunit delta [K02113]
  atpC (WN72_02100): F-type H+-transporting ATPase subunit epsilon [K02114]
  WN72_02090: F-type H+-transporting ATPase subunit gamma [K02115]
  WN72_45400: cytochrome c oxidase assembly protein subunit 11 [K02258]
  WN72_20335: cytochrome c oxidase subunit I [K02274; EC 7.1.1.9]
  WN72_25195: cytochrome C oxidase subunit I [K02274; EC 7.1.1.9]
  ctaD (WN72_45415): cytochrome c oxidase subunit I [K02274; EC 7.1.1.9]
  WN72_20340: cytochrome c oxidase subunit II [K02275; EC 7.1.1.9]
  WN72_25200: cytochrome C oxidase subunit II [K02275; EC 7.1.1.9]
  coxB (WN72_45420): cytochrome c oxidase subunit II [K02275; EC 7.1.1.9]
  WN72_20325: bb3-type cytochrome oxidase subunit IV [K02276; EC 7.1.1.9]
  WN72_20330: cytochrome-c oxidase [K02276; EC 7.1.1.9]
  WN72_45395: cytochrome c oxidase subunit 3 [K02276; EC 7.1.1.9]
  WN72_20320: cytochrome C oxidase subunit IV [K02277; EC 7.1.1.9]
  cyoC (WN72_03260): cytochrome o ubiquinol oxidase subunit III [K02299]
  WN72_14915: cytochrome o ubiquinol oxidase subunit III [K02299]
  cyoD (WN72_03255): cytochrome o ubiquinol oxidase subunit IV [K02300]
  cyoD (WN72_14920): cytochrome o ubiquinol oxidase subunit IV [K02300]
  WN72_32720: fucose-binding protein [K02431; EC 5.1.3.29]
  waaF (WN72_32935): lipopolysaccharide heptosyltransferase II [K02843; EC 2.4.99.24]
  WN72_23715: O-antigen ligase domain-containing protein [K02847; EC 2.4.99.26]
  WN72_32920: O-antigen ligase family protein [K02847; EC 2.4.99.26]
  WN72_37815: penicillin-binding protein 2 [K03587; EC 3.4.16.4]
  WN72_46850: monofunctional biosynthetic peptidoglycan transglycosylase [K03814; EC 2.4.99.28]
  WN72_12040: aromatic ring-hydroxylating dioxygenase subunit alpha [K03862; EC 1.14.13.82]
  WN72_12050: vanillate monooxygenase ferredoxin subunit [K03863]
  WN72_34500: NAD(P)/FAD-dependent oxidoreductase [K03885; EC 1.6.5.9]
  WN72_41135: NAD(P)/FAD-dependent oxidoreductase [K03885; EC 1.6.5.9]
  WN72_46325: NAD(P)/FAD-dependent oxidoreductase [K03885; EC 1.6.5.9]
  WN72_16950: PBP1A family penicillin-binding protein [K05366; EC 2.4.99.28, 3.4.16.4]
  WN72_23685: penicillin-binding protein 1A [K05366; EC 2.4.99.28, 3.4.16.4]
  WN72_47045: penicillin-binding protein 1A [K05366; EC 2.4.99.28, 3.4.16.4]
  pbpC (WN72_24940): penicillin-binding protein 1C [K05367; EC 2.4.99.28]
  WN72_25490: D-alanyl-D-alanine carboxypeptidase [K07258; EC 3.4.16.4]
  WN72_19395: hypothetical protein [K08738]
  WN72_42600: cytochrome C [K08738]
  WN72_42870: cytochrome c family protein [K08738]

Modules complete in this genome
  Valine/isoleucine biosynthesis, pyruvate => valine / 2-oxobutanoate => isoleucine (M00019)
  Serine biosynthesis, glycerate-3P => serine (M00020)
  Cysteine biosynthesis, serine => cysteine (M00021)
  Shikimate pathway, phosphoenolpyruvate + erythrose-4P => chorismate (M00022)
  Tryptophan biosynthesis, chorismate => tryptophan (M00023)
  Tetrahydrofolate biosynthesis, GTP => THF (M00126)
  Histidine biosynthesis, PRPP => histidine (M00026)
  Ornithine biosynthesis, glutamate => ornithine (M00028)
  De novo purine biosynthesis, PRPP + glutamine => IMP (M00048)
  Adenine ribonucleotide biosynthesis, IMP => ADP,ATP (M00049)
  Guanine ribonucleotide biosynthesis, IMP => GDP,GTP (M00050)
  Pyrimidine ribonucleotide biosynthesis, UMP => UDP/UTP,CDP/CTP (M00052)
  Cytochrome c oxidase, cbb3-type (M00156)
  Polyamine biosynthesis, arginine => ornithine => putrescine (M00134)
  Leucine degradation, leucine => acetoacetate + acetyl-CoA (M00036)
  beta-Oxidation, acyl-CoA synthesis (M00086)
  NADH:quinone oxidoreductase, prokaryotes (M00144)
  Succinate dehydrogenase, prokaryotes (M00149)
  Citrate cycle, first carbon oxidation, oxaloacetate => 2-oxoglutarate (M00010)
  Citrate cycle, second carbon oxidation, 2-oxoglutarate => oxaloacetate (M00011)
  Glyoxylate cycle (M00012)
  Glycolysis, core module involving three-carbon compounds (M00002)
  Gluconeogenesis, oxaloacetate => fructose-6P (M00003)
  Pentose phosphate pathway (Pentose phosphate cycle) (M00004)
  PRPP biosynthesis, ribose-5P => PRPP (M00005)
  Pentose phosphate pathway, oxidative phase, glucose-6P => ribulose-5P (M00006)
  Glycolysis (Embden-Meyerhof pathway), glucose => pyruvate (M00001)
  NAD biosynthesis, aspartate => quinolinate => NAD (M00115)
  Glutathione biosynthesis, glutamate => glutathione (M00118)
  Pantothenate biosynthesis, valine/L-aspartate => pantothenate (M00119)
  Pentose phosphate pathway, non-oxidative phase, fructose-6P => ribose-5P (M00007)
  Citrate cycle (TCA cycle, Krebs cycle) (M00009)
  Proline biosynthesis, glutamate => proline (M00015)
  Lysine biosynthesis, succinyl-DAP pathway, aspartate => lysine (M00016)
  Threonine biosynthesis, aspartate => homoserine => threonine (M00018)
  Coenzyme A biosynthesis, pantothenate => CoA (M00120)
  Cobalamin biosynthesis, cobyrinate a,c-diamide => cobalamin (M00122)
  Biotin biosynthesis, pimeloyl-ACP/CoA => biotin (M00123)
  Propanoyl-CoA metabolism, propanoyl-CoA => succinyl-CoA (M00741)
  Assimilatory sulfate reduction, sulfate => H2S (M00176)
  Cytochrome bc1 complex respiratory unit (M00151)
  Cytochrome c oxidase, prokaryotes (M00155)
  UDP-Glc biosynthesis, Glc => UDP-Glc (M00549)
  Galactonate degradation, De Ley-Doudoroff pathway, galactonate => glycerate-3P (M00552)
  Glycine cleavage system (M00621)
  Cytochrome o ubiquinol oxidase (M00417)
  Assimilatory nitrate reduction, nitrate => ammonia (M00531)
  Sulfur oxidation, SOX system, thiosulfate => sulfate (M00595)
  Nicotinate degradation, nicotinate => fumarate (M00622)
  Trehalose biosynthesis, D-glucose-1P => trehalose (M00565)
  Isoleucine biosynthesis, threonine => 2-oxobutanoate => isoleucine (M00570)
  F-type ATPase, prokaryotes and chloroplasts (M00157)
  Phosphate acetyltransferase-acetate kinase pathway, acetyl-CoA => acetate (M00579)
  Leucine biosynthesis, 2-oxoisovalerate => 2-oxoisocaproate (M00432)
  Fatty acid biosynthesis, initiation (M00082)
  Fatty acid biosynthesis, elongation (M00083)
  CAM (Crassulacean acid metabolism), dark (M00168)
  Pyruvate oxidation, pyruvate => acetyl-CoA (M00307)
  beta-Oxidation (M00087)
  Phosphatidylcholine (PC) biosynthesis, PE => PC (M00091)
  Phosphatidylethanolamine (PE) biosynthesis, PA => PS => PE (M00093)
  Reductive pentose phosphate cycle (Calvin cycle) (M00165)
  CAM (Crassulacean acid metabolism), light (M00169)
  Nitrogen fixation, nitrogen => ammonia (M00175)
  Arginine biosynthesis, ornithine => arginine (M00844)
  Glycogen biosynthesis, glucose-1P => glycogen/starch (M00854)
  Lipoic acid biosynthesis, plants and bacteria, octanoyl-ACP => dihydrolipoyl-E2/H (M00881)
  Molybdenum cofactor biosynthesis, GTP => molybdenum cofactor (M00880)
  Proline degradation, proline => glutamate (M00970)
  Guanine ribonucleotide degradation, GMP => Urate (M00959)
  Cobalamin biosynthesis, aerobic, uroporphyrinogen III => precorrin 2 => cobyrinate a,c-diamide (M00925)
  UDP-GlcNAc biosynthesis, prokaryotes, Fru-6P => UDP-GlcNAc (M00909)
  Adenine ribonucleotide degradation, AMP => Urate (M00958)
  UDP-MurNAc biosynthesis, Fru-6P => UDP-MurNAc (M00995)
  GDP-L-Fuc biosynthesis, GDP-Man => GDP-L-Fuc (M01016)
  PreQ1 biosynthesis, GTP => 7-Aminomethyl-7-deazaguanine (M00988)
  UDP-GlcA/GalA biosynthesis, UDP-Glc => UDP-GlcA => UDP-GalA (M00999)
  GDP-D-Rha4N biosynthesis, Fru-6P => GDP-D-Rha4N (M01006)
  GDP-Man biosynthesis, Fru-6P => GDP-Man (M01000)
